Exchange and demand reactions in Limosilactobacillus reuteri SD2112
Subsystem of Lactobacillus reuteri SD2112 (Tjmoutinho/Lactobacillus), a genome-scale metabolic model of Limosilactobacillus reuteri SD2112. It holds 82 reactions.

Boundary reactions, extracellular, both ways: H+; L-methionine R-oxide; Pb; Glycine; Salicin; Cd2+; GLUM; D-Fructose; H2O; L-Glutamate; Na+; Cu2+; L-Arabinose; D-Mannitol; GLCN; NH3; L-Arginine; Ornithine; Fe2+; Maltose; Glycerol; Phosphate; L-Methionine; Zn2+; D-Glucose; Sucrose; Dulcose; D-Serine; L-Serine; Xylose; D-Methionine; N-Acetyl-D-glucosamine; Ursin; XAN; Riboflavin; Sorbitol; D-Alanine; Galactose; Mg; L-Malate; D-Mannose; L-Lysine; fe3; Mn2+; Co2+; L-Methionine S-oxide; Cl-; 2-Oxoglutarate; Hg2+; TRHL; BIOT; O2; Uracil; L-Glutamine; K+; Thiamin; CELB; CO2; L-Tryptophan; L-Histidine; CoA; L-Phenylalanine; Menaquinone 7; S-Ribosylhomocysteine; Sulfate; Oxidized glutathione; 4-Hydroxybenzoate; Heme; Spermidine; L-Leucine; Ala-Leu; L-Valine; Ca2+; S-Methyl-L-methionine; L-Tyrosine; L-Isoleucine; Dephospho-CoA; Guanosine; NADP; ocdca; Folate.

Boundary reactions, cytosol, both ways: Biomass.